# De Novo Triacylglycerol Biosynthesis TG(18:1(9Z)/18:1(9Z)/18:1(9Z)) (SMP0075126, PW076142)

Organism: Bos taurus
Category: Metabolic

## Description
A triglyceride (TG, triacylglycerol, TAG, or triacylglyceride) is an ester derived from glycerol and three fatty acids. Triglycerides are the main constituents of body fat in humans and other animals, as well as vegetable fat. They are also present in the blood to enable the bidirectional transference of adipose fat and blood glucose from the liver, and are a major component of human skin oils (Wikipedia). De novo biosynthesis of triglycerides is also known as the phosphatidic acid pathway, and it is mainly associated with the liver and adipose tissue. All membrane-localized enzymes are coloured dark green in the image. First, dihydroxyacetone phosphate (or glycerone phosphate) from glycolysis is used by the cytosolic enzyme glycerol-3-phosphate dehydrogenase [NAD(+)] to synthesize sn-glycerol 3-phosphate. Second, the mitochondrial outer membrane enzyme glycerol-3-phosphate acyltransferase esterifies an acyl-group to the sn-1 position of sn-glycerol 3-phosphate to form 1-acyl-sn-glycerol 3-phosphate (lysophosphatidic acid or LPA). The next three steps are localized to the endoplasmic reticulum membrane. The enzyme 1-acyl-sn-glycerol-3-phosphate acyltransferase converts LPA into phosphatidic acid (1,2-diacyl-sn-glycerol 3-phosphate) by esterifying an acyl-group to the sn-2 position of the glycerol backbone. Next, magnesium-dependent phosphatidate phosphatase catalyzes the conversion of phosphatidic acid into diacylglycerol. Last, the enzyme diacylglycerol O-acyltransferase synthesizes triacylglycerol from diacylglycerol and a fatty acyl-CoA.

## Reactions and transport
1. NADH + Dihydroxyacetone phosphate + Hydrogen Ion => NAD + Glycerol 3-phosphate; catalysed by Glycerol-3-phosphate dehydrogenase [NAD(+)], cytoplasmic (GPD1)
2. Oleoyl-CoA + Glycerol 3-phosphate => Coenzyme A + LPA(18:1(9Z)/0:0); catalysed by Dihydroxyacetone phosphate acyltransferase (GNPAT)
3. Transport: LPA(18:1(9Z)/0:0) [Mitochondrial Outer Membrane] => LPA(18:1(9Z)/0:0) [Endoplasmic Reticulum Membrane]
4. LPA(18:1(9Z)/0:0) + Oleoyl-CoA => Coenzyme A + PA(18:1(9Z)/18:1(9Z)); catalysed by 1-acyl-sn-glycerol-3-phosphate acyltransferase alpha (AGPAT1)
5. Water + PA(18:1(9Z)/18:1(9Z)) => DG(18:1(9Z)/18:1(9Z)/0:0) + Phosphate; catalysed by Lipin 1 (LPIN1)
6. DG(18:1(9Z)/18:1(9Z)/0:0) + Oleoyl-CoA => Coenzyme A + TG(18:1(9Z)/18:1(9Z)/18:1(9Z))[iso]; catalysed by Diacylglycerol O-acyltransferase 1 (DGAT1)

## Linked pathways
Glycolysis via Dihydroxyacetone phosphate

## Proteins
Glycerol-3-phosphate dehydrogenase [NAD(+)], cytoplasmic (GPD1, Q5EA88); Dihydroxyacetone phosphate acyltransferase (GNPAT, A4IF87); Lipin 1 (LPIN1, E1BPE8); Diacylglycerol O-acyltransferase 1 (DGAT1, Q8MK44); 1-acyl-sn-glycerol-3-phosphate acyltransferase alpha (AGPAT1, Q95JH2)

## Metabolites
Coenzyme A; DG(18:1(9Z)/18:1(9Z)/0:0); Dihydroxyacetone phosphate; Glycerol 3-phosphate; Hydrogen Ion; LPA(18:1(9Z)/0:0); NAD; NADH; Oleoyl-CoA; PA(18:1(9Z)/18:1(9Z)); Phosphate; TG(18:1(9Z)/18:1(9Z)/18:1(9Z))[iso]; Water